Aromatic Compound degradation in an organism or community that the file does not name
Subsystem of SRR9222112.asm1 (Gibbons-Lab/2021_microbiome_course_data), a genome-scale metabolic model of an organism or community that the file does not name. It holds 6 reactions and 3 genes.
The model file names no subsystems; reactions are grouped by the subsystem or pathway that their identifiers have in BiGG, VMH, KEGG or MetaCyc, so a group may be only a fragment of its pathway.

1. Benzylsuccinate synthase, EC 4.1.99.11
   Fumarate + Toluene <=> Benzylsuccinate  (cytosol)
   Genes: k79_43_47
   Rhea 10416, 10417; KEGG R05598; MetaNetX MNXR96369

2. 2-[hydroxy(phenyl)methyl]-succinyl-CoA dehydrogenase
   (Hydroxymethylphenyl)succinyl-CoA + NAD+ <=> H+ + NADH + O-Succinylbenzoyl-CoA  (cytosol)
   Genes: k79_132_15 and k79_150_13
   MetaNetX MNXR100668

3. Benzoylsuccinyl-CoA thiolase
   CoA + 4 H+ + O-Succinylbenzoyl-CoA <=> Benzoyl-CoA + Succinyl-CoA  (cytosol)
   MetaNetX MNXR96324

4. 4-hydroxybenzaldehyde dehydrogenase, EC 1.2.1.28, 1.2.1.64
   4-Hydroxybenzaldehyde + H2O + NAD+ <=> 4-Hydroxybenzoate + 2 H+ + NADH  (cytosol)
   Rhea 20305, 20306; KEGG R01293; MetaNetX MNXR105209

5. Benzaldehyde dehydrogenase, EC 1.2.1.28, 1.2.1.29
   Benzaldehyde + H2O + NAD+ <=> Benzoate + 2 H+ + NADH  (cytosol)
   Rhea 11840, 11841; KEGG R01419, R01486; MetaNetX MNXR96365

6. Benzoate CoA ligase, EC 6.2.1.25
   ATP + Benzoate + CoA + 4 H+ => AMP + Benzoyl-CoA + Diphosphate  (cytosol)
   Rhea 10132, 10133; KEGG R01422; MetaNetX MNXR96223